Inorganic Ion Transport and Metabolism in an organism or community that the file does not name
Subsystem of lane121s003984_bin.1.p (franciscozorrilla/soil_auxo), a genome-scale metabolic model of an organism or community that the file does not name. It holds 48 reactions and 40 genes.
The model file names no subsystems; reactions are grouped by the subsystem or pathway that their identifiers have in BiGG, VMH, KEGG or MetaCyc, so a group may be only a fragment of its pathway.

1. Arsenate reductase (ASR), EC 1.20.4.1
   Arsenate + 2 Reduced glutathione + 2 H+ => Arsenite + Oxidized glutathione + H2O  (cytosol)
   Genes: NODE_6_length_392384_cov_126_865213_69 or (NODE_4_length_485317_cov_127_799167_286 and NODE_6_length_392384_cov_126_865213_69)

2. Calcium (Ca+2) transport out via proton antiport (periplasm) (CA2t3pp)
   Calcium [cytosol] + H+ [periplasm] => Calcium [periplasm] + H+ [cytosol]
   Genes: NODE_4_length_485317_cov_127_799167_299

3. Calcium / sodium antiporter (1:1) (CAt6pp)
   Calcium [cytosol] + Sodium [periplasm] <=> Calcium [periplasm] + Sodium [cytosol]
   Genes: NODE_1_length_1100848_cov_125_482903_514

4. Chloride transport out via proton antiport (2:1) (periplasm) (CLt3_2pp)
   2 Chloride [cytosol] + H+ [periplasm] => 2 Chloride [periplasm] + H+ [cytosol]
   Genes: NODE_11_length_46710_cov_119_608582_12

5. Cuprous Oxidase (Cu+1) (CU1Opp), EC 1.16.3
   4 Cu+ + 4 H+ + O2 => 4 Copper + 2 H2O  (periplasm)
   Genes: NODE_5_length_455324_cov_128_753494_352

6. FMNH2-dependent monooxygenase (FDMO), EC 1.14.14.5
   Reduced FMN + Isethionic acid + O2 => FMN C17H19N4O9P + Glycolaldehyde + H2O + H+ + Sulfite  (cytosol)
   Genes: NODE_1_length_1100848_cov_125_482903_217

7. FMNH2-dependent monooxygenase (methanesulfonate) (FDMO2), EC 1.14.14.34, 1.14.14.5
   Reduced FMN + Methanesulfonate + O2 => Formaldehyde + FMN C17H19N4O9P + H2O + H+ + Sulfite  (cytosol)
   Genes: NODE_1_length_1100848_cov_125_482903_217

8. FMNH2-dependent monooxygenase (ethanesulfonate) (FDMO3)
   Ethanesulfonate + Reduced FMN + O2 => Acetaldehyde + FMN C17H19N4O9P + H2O + H+ + Sulfite  (cytosol)
   Genes: NODE_1_length_1100848_cov_125_482903_217

9. FMNH2-dependent monooxygenase (butanesulfonate) (FDMO4), EC 1.14.14.5
   Butanesulfonate + Reduced FMN + O2 => Butanal + FMN C17H19N4O9P + H2O + H+ + Sulfite  (cytosol)
   Genes: NODE_1_length_1100848_cov_125_482903_217

10. FMNH2-dependent monooxygenase (sulfoacetate) (FDMO6)
   Reduced FMN + O2 + Sulfoacetate => FMN C17H19N4O9P + Glyoxylate + H2O + H+ + Sulfite  (cytosol)
   Genes: NODE_1_length_1100848_cov_125_482903_217

11. Iron (II) transport in via proton symport (periplasm) (FE2t2pp)
   Fe2+ [periplasm] + H+ [periplasm] => Fe2+ [cytosol] + H+ [cytosol]
   Genes: NODE_9_length_150598_cov_126_929179_72

12. Iron transport from ferric-dicitrate via ABC system (periplasm) (FE3DCITabcpp)
   ATP [cytosol] + Fe(III)dicitrate [periplasm] + H2O [cytosol] => ADP [cytosol] + 2 Citrate [cytosol] + Iron (Fe3+) [cytosol] + H+ [cytosol] + Phosphate [cytosol]
   Genes: NODE_3_length_615746_cov_127_776232_454

13. Fe-enterobactin transport via ABC system (periplasm) (FEENTERabcpp), EC 3.6.3.34
   ATP [cytosol] + Fe-enterobactin [periplasm] + H2O [cytosol] => ADP [cytosol] + Fe-enterobactin [cytosol] + H+ [cytosol] + Phosphate [cytosol]
   Genes: NODE_5_length_455324_cov_128_753494_301

14. Fe-enterobactin reduction (Fe(III)-unloading) (FEENTERR1)
   FADH2 + 2 Fe-enterobactin => 2 Enterochelin + FAD + 2 Fe2+ + 2 H+  (cytosol)

15. Enterochelin transport (secretion periplasm) (FEENTERtex)
   Enterochelin [periplasm] + H+ [periplasm] => Enterochelin [extracellular space] + H+ [cytosol]
   Genes: NODE_17_length_1038_cov_180_291363_1

16. Ferroxidase (FEROpp), EC 1.16.3.1
   4 Fe2+ + 4 H+ + O2 => 4 Iron (Fe3+) + 2 H2O  (periplasm)
   Genes: NODE_5_length_455324_cov_128_753494_352

17. Hydrogen sulfide oxidation (H2SO)
   Hydrogen sulfide + 2 O2 => 2 H+ + Sulfate  (cytosol)
   Genes: none (spontaneous)

18. Molybdate transport via ABC system (periplasm) (MOBDabcpp), EC 3.6.3.29
   ATP [cytosol] + H2O [cytosol] + Molybdate [periplasm] => ADP [cytosol] + H+ [cytosol] + Molybdate [cytosol] + Phosphate [cytosol]
   Genes: NODE_5_length_455324_cov_128_753494_264 or (NODE_10_length_95459_cov_124_621459_35 and NODE_2_length_907216_cov_128_925318_608) or (NODE_2_length_907216_cov_128_925318_608 and NODE_2_length_907216_cov_128_925318_609) or (NODE_10_length_95459_cov_124_621459_35 and NODE_1_length_1100848_cov_125_482903_316 and NODE_2_length_907216_cov_128_925318_608) or (NODE_1_length_1100848_cov_125_482903_316 and NODE_1_length_1100848_cov_125_482903_317 and NODE_1_length_1100848_cov_125_482903_318 and NODE_1_length_1100848_cov_125_482903_319)

19. Sodium transport out via proton antiport (cytoplasm to periplasm) (NAt3pp)
   H+ [periplasm] + Sodium [cytosol] => H+ [cytosol] + Sodium [periplasm]
   Genes: NODE_4_length_485317_cov_127_799167_299 or NODE_6_length_392384_cov_126_865213_349

20. Ammonia reversible transport (periplasm) (NH4tpp)
   Ammonium [periplasm] <=> Ammonium [cytosol]
   Genes: none (spontaneous)

21. Nitrate transport in via nitrite antiport (periplasm) (NO3t7pp)
   Nitrite [cytosol] + Nitrate [periplasm] => Nitrite [periplasm] + Nitrate [cytosol]

22. NO transport (diffusion) (NOtpp)
   Nitric oxide [periplasm] <=> Nitric oxide [cytosol]
   Genes: none (spontaneous)

23. O2 transport via diffusion (periplasm) (O2tpp)
   O2 [periplasm] <=> O2 [cytosol]
   Genes: none (spontaneous)

24. Phosphate reversible transport via symport (periplasm) (PIt2rpp)
   H+ [periplasm] + Phosphate [periplasm] => H+ [cytosol] + Phosphate [cytosol]
   Genes: NODE_1_length_1100848_cov_125_482903_165 or NODE_6_length_392384_cov_126_865213_327

25. Phosphate transport via ABC system (uptake, periplasm) (PIuabcpp), EC 3.6.3.27
   ATP [cytosol] + H2O [cytosol] + Phosphate [periplasm] => ADP [cytosol] + H+ [cytosol] + 2 Phosphate [cytosol]
   Genes: NODE_2_length_907216_cov_128_925318_569 and NODE_2_length_907216_cov_128_925318_570 and NODE_2_length_907216_cov_128_925318_571 and NODE_2_length_907216_cov_128_925318_572

26. Salmochelin S4 Fe III transport via ABC system periplasm (SALCHS4FEabcpp)
   ATP [cytosol] + H2O [cytosol] + Salmochelin-S4-Fe-III [periplasm] => ADP [cytosol] + H+ [cytosol] + Phosphate [cytosol] + Salmochelin-S4-Fe-III [cytosol]
   Genes: NODE_5_length_455324_cov_128_753494_301

27. Salmochelin S4 Fe III reduction Fe III unloading (SALCHS4FER1)
   FADH2 + 2 Salmochelin-S4-Fe-III => FAD + 2 Fe2+ + 4 H+ + 2 Salmochelin-S4  (cytosol)

28. Salmochelin S4 transport secretion periplasm (SALCHS4tex)
   H+ [periplasm] + Salmochelin-S4 [periplasm] => H+ [cytosol] + Salmochelin-S4 [extracellular space]

29. Sulfate transport via ABC system (periplasm) (SULabcpp), EC 3.6.3.25
   ATP [cytosol] + H2O [cytosol] + Sulfate [periplasm] => ADP [cytosol] + H+ [cytosol] + Phosphate [cytosol] + Sulfate [cytosol]
   Genes: NODE_5_length_455324_cov_128_753494_264 or (NODE_10_length_95459_cov_124_621459_35 and NODE_2_length_907216_cov_128_925318_608) or (NODE_2_length_907216_cov_128_925318_608 and NODE_2_length_907216_cov_128_925318_609) or (NODE_10_length_95459_cov_124_621459_35 and NODE_1_length_1100848_cov_125_482903_316 and NODE_2_length_907216_cov_128_925318_608) or (NODE_1_length_1100848_cov_125_482903_316 and NODE_1_length_1100848_cov_125_482903_317 and NODE_1_length_1100848_cov_125_482903_318 and NODE_1_length_1100848_cov_125_482903_319)

30. Thiosulfate transport via ABC system (periplasm) (TSULabcpp), EC 3.6.3.25
   ATP [cytosol] + H2O [cytosol] + Thiosulfate [periplasm] => ADP [cytosol] + H+ [cytosol] + Phosphate [cytosol] + Thiosulfate [cytosol]
   Genes: (NODE_10_length_95459_cov_124_621459_35 and NODE_2_length_907216_cov_128_925318_608) or (NODE_2_length_907216_cov_128_925318_608 and NODE_2_length_907216_cov_128_925318_609) or (NODE_10_length_95459_cov_124_621459_35 and NODE_1_length_1100848_cov_125_482903_316 and NODE_2_length_907216_cov_128_925318_608) or (NODE_1_length_1100848_cov_125_482903_316 and NODE_1_length_1100848_cov_125_482903_317 and NODE_1_length_1100848_cov_125_482903_318 and NODE_1_length_1100848_cov_125_482903_319)

31. Cadmium (Cd+2) transport out via proton antiport (periplasm) (CD2t3pp)
   Cadmium [cytosol] + H+ [periplasm] => Cadmium [periplasm] + H+ [cytosol]
   Genes: NODE_11_length_46710_cov_119_608582_7

32. Cadmium (+2) transport in via permease (no H+) (CD2tpp)
   Cadmium [periplasm] => Cadmium [cytosol]

33. Cobalt (Co+2) transport out via proton antiport (periplasm) (COBALT2t3pp)
   Co2+ [cytosol] + H+ [periplasm] => Co2+ [periplasm] + H+ [cytosol]
   Genes: NODE_11_length_46710_cov_119_608582_7

34. Cobalt transport in via permease (no H+) (COBALT2tpp)
   Co2+ [periplasm] => Co2+ [cytosol]
   Genes: NODE_1_length_1100848_cov_125_482903_463

35. Cobalt II transport via ABC system periplasm I (Cobalt2abcppI)
   ATP [cytosol] + Co2+ [periplasm] + H2O [cytosol] => ADP [cytosol] + Co2+ [cytosol] + H+ [cytosol] + Phosphate [cytosol]
   Genes: NODE_10_length_95459_cov_124_621459_35

36. Potassium ABC transporter (periplasm) (Kabcpp), EC 3.6.3.10, 3.6.3.12
   ATP [cytosol] + H2O [cytosol] + Potassium [periplasm] => ADP [cytosol] + H+ [cytosol] + Potassium [cytosol] + Phosphate [cytosol]
   Genes: (NODE_2_length_907216_cov_128_925318_738 and NODE_5_length_455324_cov_128_753494_36) or (NODE_2_length_907216_cov_128_925318_737 and NODE_5_length_455324_cov_128_753494_35 and NODE_5_length_455324_cov_128_753494_36) or (NODE_2_length_907216_cov_128_925318_738 and NODE_5_length_455324_cov_128_753494_32 and NODE_5_length_455324_cov_128_753494_36)

37. Potassium transport out via proton antiport (periplasm) (Kt3pp)
   H+ [periplasm] + Potassium [cytosol] => H+ [cytosol] + Potassium [periplasm]
   Genes: NODE_3_length_615746_cov_127_776232_452 or NODE_4_length_485317_cov_127_799167_299 or NODE_6_length_392384_cov_126_865213_333 or NODE_6_length_392384_cov_126_865213_349 or NODE_7_length_375619_cov_125_741824_220

38. Potassium transport in via proton symport (periplasm) (Kt2pp)
   H+ [periplasm] + Potassium [periplasm] => H+ [cytosol] + Potassium [cytosol]
   Genes: NODE_1_length_1100848_cov_125_482903_845

39. Magnesium (Mg+2) transport in/out via proton antiport (periplasm) (MG2t3_2pp)
   2 H+ [periplasm] + Magnesium [cytosol] => 2 H+ [cytosol] + Magnesium [periplasm]

40. Magnesium (+2) transport in via diffusion (MG2tpp)
   Magnesium [periplasm] => Magnesium [cytosol]
   Genes: NODE_1_length_1100848_cov_125_482903_463

41. Magnesium (Mg+2) ABC transporter (ubtake, periplasm) (MG2uabcpp), EC 3.6.3.2
   ATP [cytosol] + H2O [cytosol] + Magnesium [periplasm] => ADP [cytosol] + H+ [cytosol] + Magnesium [cytosol] + Phosphate [cytosol]
   Genes: NODE_2_length_907216_cov_128_925318_681

42. Manganese (Mn+2) transport out via proton antiport (periplasm) (MN2t3pp)
   H+ [periplasm] + Manganese [cytosol] => H+ [cytosol] + Manganese [periplasm]
   Genes: NODE_11_length_46710_cov_119_608582_7

43. Manganese Mn2 transport via ABC system periplasm (MNabc_1), EC 3.6.3.35
   ATP [cytosol] + H2O [cytosol] + Manganese [periplasm] => ADP [cytosol] + H+ [cytosol] + Manganese [cytosol] + Phosphate [cytosol]
   Genes: NODE_2_length_907216_cov_128_925318_508

44. Nickle (Ni+2) transport out via proton antiport (periplasm) (NI2t3pp)
   H+ [periplasm] + Nickel [cytosol] => H+ [cytosol] + Nickel [periplasm]
   Genes: NODE_11_length_46710_cov_119_608582_7

45. Nickel (+2) transport in via permease (no H+) (NI2tpp)
   Nickel [periplasm] => Nickel [cytosol]
   Genes: NODE_1_length_1100848_cov_125_482903_463

46. Nickel transport via ABC system (uptake, periplasm) (NI2uabcpp), EC 3.6.3.24
   ATP [cytosol] + H2O [cytosol] + Nickel [periplasm] => ADP [cytosol] + H+ [cytosol] + Nickel [cytosol] + Phosphate [cytosol]
   Genes: NODE_2_length_907216_cov_128_925318_681

47. Zinc (Zn+2) transport out via proton antiport (periplasm) (ZN2t3pp)
   H+ [periplasm] + Zinc [cytosol] => H+ [cytosol] + Zinc [periplasm]
   Genes: NODE_11_length_46710_cov_119_608582_7

48. Zinc (Zn+2) transport via ABC system (periplasm) (ZNabcpp), EC 3.6.3.5
   ATP [cytosol] + H2O [cytosol] + Zinc [periplasm] => ADP [cytosol] + H+ [cytosol] + Phosphate [cytosol] + Zinc [cytosol]
   Genes: NODE_2_length_907216_cov_128_925318_461 or NODE_2_length_907216_cov_128_925318_508